Tropane, piperidine and pyridine alkaloid biosynthesis in Nocardia farcinica (strain IFM 10152)
Subsystem of Path2Models BMID000000141699, a genome-scale metabolic model of Nocardia farcinica (strain IFM 10152). It holds 6 reactions and 6 genes.
The model assigns no subsystems; reactions are grouped by the KEGG pathway of their KEGG reaction, so a group may be only a fragment of its pathway. Arrows are two-way because the pipeline did not curate directions.

1. L-lysine carboxy-lyase (cadaverine-forming) (MNXR3346_i), EC 4.1.1.18
   H(+) + L-lysinium(1+) <=> CO(2) + cadaverine  (intracellular)
   Genes: NFA_RS03485 [nfa6850]
   KEGG R00462

2. primary-amine oxidase (MNXR16856_i), EC 1.4.3.21
   H(+) + H2O + dioxygen + cadaverine <=> H(+) + NH4(+) + hydrogen peroxide + 5-aminopentanal  (intracellular)
   Genes: NFA_RS13935 [nfa27860]
   KEGG R06740

3. L-Lysine:NAD+ 6-oxidoreductase (deaminating) (MNXR7284_i), EC 1.4.1.18
   H2O + L-lysinium(1+) + NAD(+) <=> H(+) + NADH(2-) + NH4(+) + allysine zwitterion  (intracellular)
   Genes: lat [nfa9840]
   KEGG R00446

4. primary-amine oxidase (MNXR3833_i), EC 1.4.3.21, 1.4.3.6
   H(+) + NH4(+) + 1-methylpyrrolinium + hydrogen peroxide <=> H(+) + N-methylputrescinium(2+) + dioxygen  (intracellular)
   Genes: NFA_RS13935 [nfa27860]
   KEGG R04027

5. L-Phenylalanine:2-oxoglutarate aminotransferase (MNXR32168_i), EC 2.6.1.1, 2.6.1.24, 2.6.1.42, 2.6.1.5, 2.6.1.57, 2.6.1.58, 2.6.1.60, 2.6.1.7, 2.6.1.9
   2-oxoglutarate + L-phenylalanine <=> keto-phenylpyruvate + L-glutamate  (intracellular)
   Genes: cobC [nfa16320] or NFA_RS09310 [nfa18460] or hisC [nfa2290]
   KEGG R00694

6. L-phenylalanine:pyruvate aminotransferase (MNXR8072_i), EC 2.6.1.58
   pyruvate + L-phenylalanine <=> keto-phenylpyruvate + L-alanine zwitterion  (intracellular)
   Genes: cobC [nfa16320] or NFA_RS09310 [nfa18460] or hisC [nfa2290]
   KEGG R00692

Genes: NFA_RS03485, cobC, NFA_RS09310, hisC, lat, NFA_RS13935